One subsystem of blankName (saracardoso/Metabolic_Models), a genome-scale metabolic model of Homo sapiens: 17 reactions and 27 genes.

reaction | equation | compartment | EC | gene rule | PMID
MAR00454 | ATP + glyceraldehyde → ADP + GAP + H+ | cytosol | 2.7.1.28 | - | 12125098 Closed in the default model.
MAR04315 | D-glucitol + NAD+ ⇌ fructose + H+ + NADH | cytosol | 1.1.1.14 | SORD | -
MAR04319 | ATP + fructose → ADP + fructose-6-phosphate + H+ | cytosol | 2.7.1.1 | HKDC1 or HK1 or HK2 or HK3 | 16906315, 7061426, 7150652, 8717435 Closed in the default model.
MAR04297 | ATP + fructose-6-phosphate → ADP + fructose-2,6-bisphosphate + H+ | cytosol | 2.7.1.105 | PFKFB4 or PFKFB2 or PFKFB1 or PFKFB3 | 7506254, 7688733 Closed in the default model.
MAR04706 | fructose-2,6-bisphosphate + H2O → fructose-6-phosphate + Pi | cytosol | 3.1.3.46, 3.1.3.11 | TIGAR or DLX4 or PFKFB4 or PFKFB2 or PFKFB1 or PFKFB3 | 11245921, 12379646, 15170386, 15581487, 16316985, 2837207 Closed in the default model.
MAR04383 | fructose-6-phosphate ⇌ mannose-6-phosphate | cytosol | 5.3.1.8 | MPI | 10571009, 12231825, 15033941, 2085314, 7702210, 8381960
MAR04385 | mannose-6-phosphate → mannose-1-phosphate | cytosol | 5.4.2.8 | POLR3H or PMM1 or PMM2 | 10593562, 12889654, 15361947
MAR04386 | GDP + H+ + mannose-1-phosphate → GDP-mannose + Pi | cytosol | 2.7.7.22, 2.7.7.13 | GMPPA or RNF123 or GMPPB or AMIGO3 | 13876695
MAR04399 | GDP-mannose → GDP-4-dehydro-6-deoxy-D-mannose + H2O | cytosol | 4.2.1.47 | GMDS | 9893952
MAR04400 | GDP-4-dehydro-6-deoxy-D-mannose + H+ + NADH → GDP-L-fucose + NAD+ | cytosol | 1.1.1.271 | GFUS | 10410995, 2428310, 9603974
MAR04401 | GDP-L-fucose + PPi ⇌ GTP + H+ + L-fucose-1-phosphate | cytosol | 2.7.7.30 | TNNI3K or FPGT or FPGT-TNNI3K | 5646162, 6251080
MAR04402 | 6-deoxy-L-galactose + ATP ⇌ ADP + H+ + L-fucose-1-phosphate | cytosol | 2.7.1.52 | FCSK | 12056818, 12413479
MAR08768 | GDP-4-dehydro-6-deoxy-D-mannose + H+ + NADPH → GDP-L-fucose + NADP+ | cytosol | 1.1.1.271 | GFUS | -
MAR04387 | GTP + H+ + mannose-1-phosphate → GDP-mannose + PPi | cytosol | 2.7.7.13 | GMPPA or GMPPB or AMIGO3 | 10025667, 8549746, 9451026 Closed in the default model.
MAR04316 | D-glucitol + NADP+ ⇌ glucose + H+ + NADPH | cytosol | 1.1.1.21 | AKR1B1 or AKR1B10 | -
MAR04490 | ATP + mannose → ADP + H+ + mannose-6-phosphate | cytosol | 2.7.1.1 | HKDC1 or HK1 or HK2 or HK3 | 16906315, 7061426, 7150652, 8717435 Closed in the default model.
Aldehyde Reductase | D-glucitol + NAD+ → glucose + H+ + NADH | cytosol | 1.1.1.21 | - | 9537432 Closed in the default model.

Genes: PFKFB4, PFKFB2, PFKFB1, PFKFB3, SORD, AKR1B1, AKR1B10, HKDC1, HK1, HK2, HK3, MPI, POLR3H, PMM1, PMM2, GMPPA, RNF123, GMPPB, AMIGO3, GMDS, GFUS, TNNI3K, FPGT, FPGT-TNNI3K, FCSK, TIGAR, DLX4

Subsystem: Fructose and mannose metabolism